Pathway: Biosynthesis of cofactors - Arthrobacter sp. ZXY-2
KEGG pathway arx01240
Organism: Arthrobacter sp. ZXY-2 (Prokaryotes > Bacteria > Actinomycetota > Arthrobacter)
Derived from the reference map by orthology, which does not show that the pathway is active here.
Class: Pathway map

Siroheme biosynthesis, glutamyl-tRNA => siroheme (module M00846, complete in this genome):
1) L-Glutamyl-tRNA(Glu) => (S)-4-Amino-5-oxopentanoate. L-Glutamyl-tRNA(Glu) + NADPH + H+ <=> (S)-4-Amino-5-oxopentanoate + tRNA(Glu) + NADP+ (R04109, EC 1.2.1.70). Catalysed by glutamyl-tRNA reductase: hemA (ARZXY2_929).
2) (S)-4-Amino-5-oxopentanoate => 5-Aminolevulinate. 5-Aminolevulinate <=> (S)-4-Amino-5-oxopentanoate (R02272, EC 5.4.3.8). Catalysed by glutamate-1-semialdehyde 2,1-aminomutase: hemL (ARZXY2_2036), hemL (ARZXY2_938).
3) 5-Aminolevulinate => Porphobilinogen. 2 5-Aminolevulinate <=> Porphobilinogen + 2 H2O (R00036, EC 4.2.1.24). Catalysed by porphobilinogen synthase: hemB (ARZXY2_936).
4) Porphobilinogen => Hydroxymethylbilane. 4 Porphobilinogen + H2O <=> Hydroxymethylbilane + 4 Ammonia (R00084, EC 2.5.1.61). Catalysed by hydroxymethylbilane synthase: hemC (ARZXY2_934).
5) Hydroxymethylbilane => Uroporphyrinogen III. Hydroxymethylbilane <=> Uroporphyrinogen III + H2O (R03165, EC 4.2.1.75). Catalysed by uroporphyrinogen-III synthase: hemD (ARZXY2_2642), ARZXY2_935.
6) Uroporphyrinogen III => Precorrin 2. 2 S-Adenosyl-L-methionine + Uroporphyrinogen III <=> 2 S-Adenosyl-L-homocysteine + Precorrin 2 (R03194, EC 2.1.1.107). Catalysed by uroporphyrin-III C-methyltransferase / precorrin-2 dehydrogenase / sirohydrochlorin ferrochelatase: cysG (ARZXY2_604); uroporphyrin-III C-methyltransferase: cobA (ARZXY2_2641).
7) Precorrin 2 => Sirohydrochlorin. Precorrin 2 + NAD+ <=> Sirohydrochlorin + NADH + H+ (R03947, EC 1.3.1.76). Catalysed by uroporphyrin-III C-methyltransferase / precorrin-2 dehydrogenase / sirohydrochlorin ferrochelatase: cysG.
8) Sirohydrochlorin => Siroheme. Siroheme + 2 H+ <=> Fe2+ + Sirohydrochlorin (R02864, EC 4.99.1.4). Catalysed by uroporphyrin-III C-methyltransferase / precorrin-2 dehydrogenase / sirohydrochlorin ferrochelatase: cysG.

Tetrahydrofolate biosynthesis, GTP => THF (module M00126, complete in this genome):
1) GTP => Formamidopyrimidine nucleoside triphosphate. GTP + H2O <=> Formamidopyrimidine nucleoside triphosphate (R00428, EC 3.5.4.16). Catalysed by GTP cyclohydrolase IA: folE (ARZXY2_3777).
2) Formamidopyrimidine nucleoside triphosphate => 2,5-Diaminopyrimidine nucleoside triphosphate. Formamidopyrimidine nucleoside triphosphate + H2O <=> 2,5-Diaminopyrimidine nucleoside triphosphate + Formate (R05046, EC 3.5.4.16). Catalysed by GTP cyclohydrolase IA: folE.
3) 2,5-Diaminopyrimidine nucleoside triphosphate <=> 2,5-Diamino-6-(5'-triphosphoryl-3',4'-trihydroxy-2'-oxopentyl)-amino-4-oxopyrimidine (R05048, EC 3.5.4.16). Catalysed by GTP cyclohydrolase IA: folE.
4) 2,5-Diamino-6-(5'-triphosphoryl-3',4'-trihydroxy-2'-oxopentyl)-amino-4-oxopyrimidine => 7,8-Dihydroneopterin 3'-triphosphate. 7,8-Dihydroneopterin 3'-triphosphate + H2O <=> 2,5-Diamino-6-(5'-triphosphoryl-3',4'-trihydroxy-2'-oxopentyl)-amino-4-oxopyrimidine (R04639, EC 3.5.4.16). Catalysed by GTP cyclohydrolase IA: folE.
5) 7,8-Dihydroneopterin 3'-triphosphate => Dihydroneopterin phosphate. Reaction R04638. No gene is listed for this step.
6) Dihydroneopterin phosphate => 7,8-Dihydroneopterin. Reaction R04621. No gene is listed for this step.
- Alternative to steps 5-6: 7,8-Dihydroneopterin 3'-triphosphate => 7,8-Dihydroneopterin. 7,8-Dihydroneopterin 3'-triphosphate + 3 H2O <=> 7,8-Dihydroneopterin + 3 Orthophosphate (R04620, EC 3.1.3.1). Catalysed by alkaline phosphatase D: phoD (ARZXY2_138).
7) 7,8-Dihydroneopterin => 6-(Hydroxymethyl)-7,8-dihydropterin. 7,8-Dihydroneopterin <=> Glycolaldehyde + 6-(Hydroxymethyl)-7,8-dihydropterin (R03504, EC 4.1.2.25). Catalysed by 7,8-dihydroneopterin aldolase/epimerase/oxygenase: folB (ARZXY2_3775).
8) 6-(Hydroxymethyl)-7,8-dihydropterin => 6-Hydroxymethyl-7,8-dihydropterin diphosphate. ATP + 6-(Hydroxymethyl)-7,8-dihydropterin <=> AMP + 6-Hydroxymethyl-7,8-dihydropterin diphosphate (R03503, EC 2.7.6.3). Catalysed by 2-amino-4-hydroxy-6-hydroxymethyldihydropteridine diphosphokinase: folK (ARZXY2_3774).
9) From the product of step 7: 6-(Hydroxymethyl)-7,8-dihydropterin => Dihydropteroate. 6-(Hydroxymethyl)-7,8-dihydropterin + 4-Aminobenzoate <=> Dihydropteroate + H2O (R03066, EC 2.5.1.15). Catalysed by dihydropteroate synthase: folP (ARZXY2_3776).
10) From the product of step 8: 6-Hydroxymethyl-7,8-dihydropterin diphosphate => Dihydropteroate. 6-Hydroxymethyl-7,8-dihydropterin diphosphate + 4-Aminobenzoate <=> Diphosphate + Dihydropteroate (R03067, EC 2.5.1.15). Catalysed by dihydropteroate synthase: folP.
11) Dihydropteroate => Dihydrofolate. ATP + Dihydropteroate + L-Glutamate <=> ADP + Orthophosphate + Dihydrofolate (R02237, EC 6.3.2.12, 6.3.2.17). Catalysed by dihydrofolate synthase / folylpolyglutamate synthase: folC (ARZXY2_1597).
12) Dihydrofolate <=> Tetrahydrofolate. Tetrahydrofolate + NAD+ <=> Dihydrofolate + NADH + H+ (R00936, EC 1.5.1.3). Catalysed by dihydrofolate reductase: folA (ARZXY2_682). Alternatively: Tetrahydrofolate + NADP+ <=> Dihydrofolate + NADPH + H+ (R00939, EC 1.5.1.3). Catalysed by dihydrofolate reductase: folA.

NAD biosynthesis, aspartate => quinolinate => NAD (module M00115, complete in this genome):
1) L-Aspartate => Iminoaspartate. L-Aspartate + Oxygen <=> Iminoaspartate + Hydrogen peroxide (R00481, EC 1.4.3.16). Catalysed by L-aspartate oxidase: nadB (ARZXY2_1149). Alternatively: L-Aspartate + NAD+ <=> Iminoaspartate + NADH + H+ (R07410, EC 1.4.1.21). Catalysed by aspartate dehydrogenase: nadX (ARZXY2_1986). Alternatively: L-Aspartate + NADP+ <=> Iminoaspartate + NADPH + H+ (R07407, EC 1.4.1.21). Catalysed by aspartate dehydrogenase: nadX.
2) Iminoaspartate => Quinolinate. Quinolinate + 2 H2O + Orthophosphate <=> Iminoaspartate + Glycerone phosphate (R04292, EC 2.5.1.72). Catalysed by quinolinate synthase: nadA (ARZXY2_1148).
3) Quinolinate => Nicotinate D-ribonucleotide. Nicotinate D-ribonucleotide + Diphosphate + CO2 <=> Quinolinate + 5-Phospho-alpha-D-ribose 1-diphosphate (R03348, EC 2.4.2.19). Catalysed by nicotinate-nucleotide pyrophosphorylase (carboxylating): nadC (ARZXY2_1150).
4) Nicotinate D-ribonucleotide => Deamino-NAD+. ATP + Nicotinate D-ribonucleotide <=> Diphosphate + Deamino-NAD+ (R03005, EC 2.7.7.18). Catalysed by nicotinate-nucleotide adenylyltransferase: nadD (ARZXY2_1610).
5) Deamino-NAD+ => NAD+. ATP + Deamino-NAD+ + Ammonia <=> AMP + Diphosphate + NAD+ (R00189, EC 6.3.1.5). Catalysed by NAD+ synthase: nadE (ARZXY2_3413).

Pyrimidine ribonucleotide biosynthesis, UMP => UDP/UTP,CDP/CTP (module M00052, complete in this genome):
1) UMP <=> UDP. ATP + UMP <=> ADP + UDP (R00158, EC 2.7.4.22). Catalysed by uridylate kinase: pyrH (ARZXY2_2471).
2) UDP <=> UTP. ATP + UDP <=> ADP + UTP (R00156, EC 2.7.4.6). Catalysed by nucleoside-diphosphate kinase: ndk (ARZXY2_1599).
3) UTP => CTP. ATP + UTP + Ammonia <=> ADP + Orthophosphate + CTP (R00571, EC 6.3.4.2). Catalysed by CTP synthase: pyrG (ARZXY2_2331). Alternatively: ATP + UTP + L-Glutamine + H2O <=> ADP + Orthophosphate + CTP + L-Glutamate (R00573, EC 6.3.4.2). Catalysed by CTP synthase: pyrG.
4) CTP <=> CDP. ATP + CDP <=> ADP + CTP (R00570, EC 2.7.4.6). Catalysed by nucleoside-diphosphate kinase: ndk.

Coenzyme A biosynthesis, pantothenate => CoA (module M00120, complete in this genome):
1) Pantothenate => D-4'-Phosphopantothenate. ATP + Pantothenate <=> ADP + D-4'-Phosphopantothenate (R03018, EC 2.7.1.33). Catalysed by type I pantothenate kinase: coaA (ARZXY2_778).
2) D-4'-Phosphopantothenate => (R)-4'-Phosphopantothenoyl-L-cysteine. CTP + D-4'-Phosphopantothenate + L-Cysteine <=> CMP + Diphosphate + (R)-4'-Phosphopantothenoyl-L-cysteine (R04231, EC 6.3.2.5). Catalysed by phosphopantothenoylcysteine decarboxylase / phosphopantothenate---cysteine ligase: coaBC (ARZXY2_1706).
3) (R)-4'-Phosphopantothenoyl-L-cysteine => Pantetheine 4'-phosphate. (R)-4'-Phosphopantothenoyl-L-cysteine <=> Pantetheine 4'-phosphate + CO2 (R03269, EC 4.1.1.36). Catalysed by phosphopantothenoylcysteine decarboxylase / phosphopantothenate---cysteine ligase: coaBC.
4) Pantetheine 4'-phosphate => Dephospho-CoA. ATP + Pantetheine 4'-phosphate <=> Diphosphate + Dephospho-CoA (R03035, EC 2.7.7.3). Catalysed by pantetheine-phosphate adenylyltransferase: kdtB (ARZXY2_1209).
5) Dephospho-CoA => CoA. ATP + Dephospho-CoA <=> ADP + CoA (R00130, EC 2.7.1.24). Catalysed by dephospho-CoA kinase: coaE (ARZXY2_1910).

Adenine ribonucleotide biosynthesis, IMP => ADP,ATP (module M00049, complete in this genome):
1) IMP => N6-(1,2-Dicarboxyethyl)-AMP. GTP + IMP + L-Aspartate <=> GDP + Orthophosphate + N6-(1,2-Dicarboxyethyl)-AMP (R01135, EC 6.3.4.4). Catalysed by adenylosuccinate synthase: purA (ARZXY2_3385).
2) N6-(1,2-Dicarboxyethyl)-AMP => AMP. N6-(1,2-Dicarboxyethyl)-AMP <=> Fumarate + AMP (R01083, EC 4.3.2.2). Catalysed by adenylosuccinate lyase: purB (ARZXY2_4190).
3) AMP => ADP. ATP + AMP <=> 2 ADP (R00127, EC 2.7.4.3). Catalysed by adenylate kinase: adk (ARZXY2_305), adk (ARZXY2_747).
4) ADP => ATP. ATP + NDP <=> ADP + Nucleoside triphosphate (R00331, EC 2.7.4.6). Catalysed by nucleoside-diphosphate kinase: ndk.

C1-unit interconversion, prokaryotes (module M00140, complete in this genome):
1) Tetrahydrofolate => 5,10-Methylenetetrahydrofolate. 5,10-Methylenetetrahydrofolate + Glycine + H2O <=> Tetrahydrofolate + L-Serine (R00945, EC 2.1.2.1). Catalysed by glycine hydroxymethyltransferase: glyA (ARZXY2_2786), glyA (ARZXY2_4106), glyA (ARZXY2_4268).
2) 5,10-Methylenetetrahydrofolate <=> 5,10-Methenyltetrahydrofolate. 5,10-Methylenetetrahydrofolate + NADP+ <=> 5,10-Methenyltetrahydrofolate + NADPH (R01220, EC 1.5.1.5). Catalysed by methylenetetrahydrofolate dehydrogenase (NADP+) / methenyltetrahydrofolate cyclohydrolase: folD (ARZXY2_2785), folD (ARZXY2_3456), folD (ARZXY2_4584).
3) 5,10-Methenyltetrahydrofolate <=> 10-Formyltetrahydrofolate. 5,10-Methenyltetrahydrofolate + H2O <=> 10-Formyltetrahydrofolate + H+ (R01655, EC 3.5.4.9). Catalysed by methylenetetrahydrofolate dehydrogenase (NADP+) / methenyltetrahydrofolate cyclohydrolase: folD; methenyltetrahydrofolate cyclohydrolase: ARZXY2_3455.
4) 10-Formyltetrahydrofolate => Tetrahydrofolate. Tetrahydrofolate + Formate + ATP <=> ADP + Orthophosphate + 10-Formyltetrahydrofolate (R00943, EC 6.3.4.3). Catalysed by formate--tetrahydrofolate ligase: fhs (ARZXY2_787).

Lipoic acid biosynthesis, plants and bacteria, octanoyl-ACP => dihydrolipoyl-E2/H (module M00881, complete in this genome):
1) Octanoyl-[acp] => [Lipoyl-carrier protein E2]-N6-octanoyl-L-lysine. Octanoyl-[acp] + Lipoyl-carrier protein E2 <=> [Lipoyl-carrier protein E2]-N6-octanoyl-L-lysine + Acyl-carrier protein (R12427, EC 2.3.1.181). Catalysed by lipoyl(octanoyl) transferase: lipB (ARZXY2_2242).
2) [Lipoyl-carrier protein E2]-N6-octanoyl-L-lysine => Enzyme N6-(dihydrolipoyl)lysine. [Lipoyl-carrier protein E2]-N6-octanoyl-L-lysine + [Fe-S] cluster scaffold protein carrying a [4Fe-4S]2+ cluster + 2 S-Adenosyl-L-methionine + 2 Reduced [2Fe-2S] ferredoxin + 8 H+ <=> Enzyme N6-(dihydrolipoyl)lysine + [Fe-S] cluster scaffold protein + 2 Hydrogen sulfide + 4 Fe2+ + 2 L-Methionine + 2 5'-Deoxyadenosine + 2 Oxidized [2Fe-2S] ferredoxin (R12423, EC 2.8.1.8). Catalysed by lipoyl synthase: lipA (ARZXY2_2243), lipA (ARZXY2_4109).
3) From the substrate of step 1: Octanoyl-[acp] => [Glycine cleavage system H]-N6-octanoyl-L-lysine. Octanoyl-[acp] + Glycine cleavage system H <=> [Glycine cleavage system H]-N6-octanoyl-L-lysine + Acyl-carrier protein (R12428, EC 2.3.1.181). Catalysed by lipoyl(octanoyl) transferase: lipB.
4) [Glycine cleavage system H]-N6-octanoyl-L-lysine => Dihydrolipoylprotein. [Glycine cleavage system H]-N6-octanoyl-L-lysine + [Fe-S] cluster scaffold protein carrying a [4Fe-4S]2+ cluster + 2 S-Adenosyl-L-methionine + 2 Reduced [2Fe-2S] ferredoxin + 8 H+ <=> Dihydrolipoylprotein + [Fe-S] cluster scaffold protein + 2 Hydrogen sulfide + 4 Fe2+ + 2 L-Methionine + 2 5'-Deoxyadenosine + 2 Oxidized [2Fe-2S] ferredoxin (R12424, EC 2.8.1.8). Catalysed by lipoyl synthase: lipA.

Heme biosynthesis, plants and bacteria, glutamate => heme (module M00121, partly present):
1) L-Glutamate => L-Glutamyl-tRNA(Glu). tRNA(Glu) + L-Glutamate + ATP <=> L-Glutamyl-tRNA(Glu) + Diphosphate + AMP (R05578, EC 6.1.1.17). Catalysed by glutamyl-tRNA synthetase: gltX (ARZXY2_1186), gltX (ARZXY2_4281).
2) L-Glutamyl-tRNA(Glu) => (S)-4-Amino-5-oxopentanoate. Reaction R04109 (hemA), as in step 1 of module M00846.
3) (S)-4-Amino-5-oxopentanoate => 5-Aminolevulinate. Reaction R02272 (hemL), as in step 2 of module M00846.
4) 5-Aminolevulinate => Porphobilinogen. Reaction R00036 (hemB), as in step 3 of module M00846.
5) Porphobilinogen => Hydroxymethylbilane. Reaction R00084 (hemC), as in step 4 of module M00846.
6) Hydroxymethylbilane => Uroporphyrinogen III. Reaction R03165 (hemD, ARZXY2_935), as in step 5 of module M00846.
7) Uroporphyrinogen III => Coproporphyrinogen III. Uroporphyrinogen III <=> Coproporphyrinogen III + 4 CO2 (R03197, EC 4.1.1.37). Catalysed by uroporphyrinogen decarboxylase: hemE (ARZXY2_930).
8) Coproporphyrinogen III => Protoporphyrinogen IX. Reaction R03220 or R06895. No gene is listed for this step.
9) Protoporphyrinogen IX => Protoporphyrin. Protoporphyrinogen IX + 3 Oxygen <=> Protoporphyrin + 3 Hydrogen peroxide (R03222, EC 1.3.3.4). Catalysed by protoporphyrinogen/coproporphyrinogen III oxidase: ARZXY2_931.
10) Protoporphyrin => Heme. Protoporphyrin + Fe2+ <=> Heme + 2 H+ (R00310, EC 4.98.1.1). Catalysed by protoporphyrin/coproporphyrin ferrochelatase: hemH (ARZXY2_933).

Riboflavin biosynthesis, plants and bacteria, GTP => riboflavin/FMN/FAD (module M00125, partly present):
1) GTP => 2,5-Diamino-6-(5-phospho-D-ribosylamino)pyrimidin-4(3H)-one. GTP + 4 H2O <=> Formate + 2,5-Diamino-6-(5-phospho-D-ribosylamino)pyrimidin-4(3H)-one + 2 Orthophosphate (R00425, EC 3.5.4.25). Catalysed by GTP cyclohydrolase II: ribA (ARZXY2_2161).
2) 2,5-Diamino-6-(5-phospho-D-ribosylamino)pyrimidin-4(3H)-one => 5-Amino-6-(5'-phosphoribosylamino)uracil. 2,5-Diamino-6-(5-phospho-D-ribosylamino)pyrimidin-4(3H)-one + H2O <=> 5-Amino-6-(5'-phosphoribosylamino)uracil + Ammonia (R03459, EC 3.5.4.26). Catalysed by diaminohydroxyphosphoribosylaminopyrimidine deaminase / 5-amino-6-(5-phosphoribosylamino)uracil reductase: ribD (ARZXY2_2164).
3) 5-Amino-6-(5'-phosphoribosylamino)uracil => 5-Amino-6-(5'-phospho-D-ribitylamino)uracil. 5-Amino-6-(5'-phospho-D-ribitylamino)uracil + NADP+ <=> 5-Amino-6-(5'-phosphoribosylamino)uracil + NADPH + H+ (R03458, EC 1.1.1.193). Catalysed by diaminohydroxyphosphoribosylaminopyrimidine deaminase / 5-amino-6-(5-phosphoribosylamino)uracil reductase: ribD.
4) 5-Amino-6-(5'-phospho-D-ribitylamino)uracil => 5-Amino-6-(1-D-ribitylamino)uracil. Reaction R07280. No gene is listed for this step.
5) New starting compound: D-Ribulose 5-phosphate => L-3,4-Dihydroxybutan-2-one 4-phosphate. D-Ribulose 5-phosphate <=> L-3,4-Dihydroxybutan-2-one 4-phosphate + Formate (R07281, EC 4.1.99.12). Catalysed by 3,4-dihydroxy 2-butanone 4-phosphate synthase: ribB (ARZXY2_2162).
6) 5-Amino-6-(1-D-ribitylamino)uracil + L-3,4-Dihydroxybutan-2-one 4-phosphate => 6,7-Dimethyl-8-(D-ribityl)lumazine. 5-Amino-6-(1-D-ribitylamino)uracil + L-3,4-Dihydroxybutan-2-one 4-phosphate <=> 6,7-Dimethyl-8-(D-ribityl)lumazine + 2 H2O + Orthophosphate (R04457, EC 2.5.1.78). Catalysed by 6,7-dimethyl-8-ribityllumazine synthase: ribH (ARZXY2_2160).
7) 6,7-Dimethyl-8-(D-ribityl)lumazine => Riboflavin. 2 6,7-Dimethyl-8-(D-ribityl)lumazine <=> Riboflavin + 5-Amino-6-(1-D-ribitylamino)uracil (R00066, EC 2.5.1.9). Catalysed by riboflavin synthase: ribE (ARZXY2_2163).
8) Riboflavin => FMN. ATP + Riboflavin <=> ADP + FMN (R00549, EC 2.7.1.26). Catalysed by riboflavin kinase / FMN adenylyltransferase: ribF (ARZXY2_2413).
9) FMN => FAD. ATP + FMN <=> Diphosphate + FAD (R00161, EC 2.7.7.2). Catalysed by riboflavin kinase / FMN adenylyltransferase: ribF.

Heme biosynthesis, bacteria, glutamyl-tRNA => coproporphyrin III => heme (module M00926, partly present):
1) L-Glutamyl-tRNA(Glu) => (S)-4-Amino-5-oxopentanoate. Reaction R04109 (hemA), as in step 1 of module M00846.
2) (S)-4-Amino-5-oxopentanoate => 5-Aminolevulinate. Reaction R02272 (hemL), as in step 2 of module M00846.
3) 5-Aminolevulinate => Porphobilinogen. Reaction R00036 (hemB), as in step 3 of module M00846.
4) Porphobilinogen => Hydroxymethylbilane. Reaction R00084 (hemC), as in step 4 of module M00846.
5) Hydroxymethylbilane => Uroporphyrinogen III. Reaction R03165 (hemD, ARZXY2_935), as in step 5 of module M00846.
6) Uroporphyrinogen III => Coproporphyrinogen III. Reaction R03197 (hemE), as in step 7 of module M00121.
7) Coproporphyrinogen III => Coproporphyrin III. Coproporphyrinogen III + 3 Oxygen <=> Coproporphyrin III + 3 Hydrogen peroxide (R04178, EC 1.3.3.15). Catalysed by protoporphyrinogen/coproporphyrinogen III oxidase: ARZXY2_931.
8) Coproporphyrin III => Fe-coproporphyrin III. Fe-coproporphyrin III + 2 H+ <=> Coproporphyrin III + Fe2+ (R11329, EC 4.99.1.9). Catalysed by protoporphyrin/coproporphyrin ferrochelatase: hemH.
9) Fe-coproporphyrin III => Heme. Reaction R11522. No gene is listed for this step.

Menaquinone biosynthesis, chorismate (+ polyprenyl-PP) => menaquinol (module M00116, partly present):
1) Chorismate <=> Isochorismate (R01717, EC 5.4.4.2). Catalysed by menaquinone-specific isochorismate synthase: menF (ARZXY2_581).
2) Isochorismate => 2-Succinyl-5-enolpyruvyl-6-hydroxy-3-cyclohexene-1-carboxylate. Isochorismate + 2-Oxoglutarate <=> 2-Succinyl-5-enolpyruvyl-6-hydroxy-3-cyclohexene-1-carboxylate + CO2 (R08165, EC 2.2.1.9). Catalysed by 2-succinyl-5-enolpyruvyl-6-hydroxy-3-cyclohexene-1-carboxylate synthase: menD (ARZXY2_577).
3) 2-Succinyl-5-enolpyruvyl-6-hydroxy-3-cyclohexene-1-carboxylate => (1R,6R)-6-Hydroxy-2-succinylcyclohexa-2,4-diene-1-carboxylate. Reaction R08166. No gene is listed for this step.
4) (1R,6R)-6-Hydroxy-2-succinylcyclohexa-2,4-diene-1-carboxylate => 2-Succinylbenzoate. 2-Succinylbenzoate + H2O <=> (1R,6R)-6-Hydroxy-2-succinylcyclohexa-2,4-diene-1-carboxylate (R04031, EC 4.2.1.113). Catalysed by o-succinylbenzoate synthase: menC (ARZXY2_575).
5) 2-Succinylbenzoate => 2-Succinylbenzoyl-CoA. ATP + 2-Succinylbenzoate + CoA <=> AMP + Diphosphate + 2-Succinylbenzoyl-CoA (R04030, EC 6.2.1.26). Catalysed by o-succinylbenzoate---CoA ligase: menE (ARZXY2_460).
6) 2-Succinylbenzoyl-CoA => 1,4-Dihydroxy-2-naphthoyl-CoA. 2-Succinylbenzoyl-CoA <=> 1,4-Dihydroxy-2-naphthoyl-CoA + H2O (R07263, EC 4.1.3.36). Catalysed by naphthoate synthase: menB (ARZXY2_461).
7) 1,4-Dihydroxy-2-naphthoyl-CoA => 1,4-Dihydroxy-2-naphthoate. Reaction R07262. No gene is listed for this step.
8) 1,4-Dihydroxy-2-naphthoate + all-trans-Polyprenyl diphosphate => Demethylmenaquinol. all-trans-Polyprenyl diphosphate + 1,4-Dihydroxy-2-naphthoate <=> Demethylmenaquinol + Diphosphate + CO2 (R10757, EC 2.5.1.74). Catalysed by 1,4-dihydroxy-2-naphthoate polyprenyltransferase: menA (ARZXY2_459).
9) Demethylmenaquinol => Menaquinol. Demethylmenaquinol + S-Adenosyl-L-methionine <=> Menaquinol + S-Adenosyl-L-homocysteine (R09736, EC 2.1.1.163). Catalysed by demethylmenaquinone methyltransferase / 2-methoxy-6-polyprenyl-1,4-benzoquinol methylase: ubiE (ARZXY2_582).

De novo pyrimidine biosynthesis, glutamine (+ PRPP) => UMP (module M00051, partly present):
1) L-Glutamine => Carbamoyl phosphate. 2 ATP + L-Glutamine + HCO3- + H2O <=> 2 ADP + Orthophosphate + L-Glutamate + Carbamoyl phosphate (R00575, EC 6.3.5.5). Catalysed by carbamoyl-phosphate synthase large subunit: carB (ARZXY2_1701); carbamoyl-phosphate synthase small subunit: carA (ARZXY2_1700).
2) Carbamoyl phosphate => N-Carbamoyl-L-aspartate. Carbamoyl phosphate + L-Aspartate <=> Orthophosphate + N-Carbamoyl-L-aspartate (R01397, EC 2.1.3.2). Catalysed by aspartate carbamoyltransferase catalytic subunit: pyrB (ARZXY2_1697).
3) N-Carbamoyl-L-aspartate => (S)-Dihydroorotate. (S)-Dihydroorotate + H2O <=> N-Carbamoyl-L-aspartate (R01993, EC 3.5.2.3). Catalysed by dihydroorotase: pyrC (ARZXY2_1698).
4) (S)-Dihydroorotate => Orotate. (S)-Dihydroorotate + Quinone <=> Orotate + Hydroquinone (R01868, EC 1.3.5.2). Catalysed by dihydroorotate dehydrogenase: pyrD (ARZXY2_1745).
5) Orotate + 5-Phospho-alpha-D-ribose 1-diphosphate => Orotidine 5'-phosphate. Orotidine 5'-phosphate + Diphosphate <=> Orotate + 5-Phospho-alpha-D-ribose 1-diphosphate (R01870, EC 2.4.2.10). Catalysed by orotate phosphoribosyltransferase: pyrE (ARZXY2_3397).
6) Orotidine 5'-phosphate => UMP. Orotidine 5'-phosphate <=> UMP + CO2 (R00965, EC 4.1.1.23). Catalysed by orotidine-5'-phosphate decarboxylase: pyrF (ARZXY2_1702).

Thiamine biosynthesis, prokaryotes, AIR (+ DXP/glycine) => TMP/TPP (module M00895, partly present):
1) Sulfur-carrier protein => Adenylyl-[sulfur-carrier protein]. Reaction R07459. No gene is listed for this step.
2) Adenylyl-[sulfur-carrier protein] => Thiocarboxy-[sulfur-carrier protein]. Reaction R07461. No gene is listed for this step.
3) New starting compound: Glycine => Iminoglycine. Glycine + Oxygen <=> Iminoglycine + Hydrogen peroxide (R07463, EC 1.4.3.19). Catalysed by glycine oxidase: ARZXY2_922.
4) 1-Deoxy-D-xylulose 5-phosphate + Iminoglycine + Thiocarboxy-[sulfur-carrier protein] => 2-[(2R,5Z)-2-Carboxy-4-methylthiazol-5(2H)-ylidene]ethyl phosphate. 1-Deoxy-D-xylulose 5-phosphate + Iminoglycine + Thiocarboxy-[sulfur-carrier protein] <=> 2-[(2R,5Z)-2-Carboxy-4-methylthiazol-5(2H)-ylidene]ethyl phosphate + Sulfur-carrier protein + 2 H2O (R10247, EC 2.8.1.10). Catalysed by thiazole synthase: thiG (ARZXY2_924).
5) 2-[(2R,5Z)-2-Carboxy-4-methylthiazol-5(2H)-ylidene]ethyl phosphate => 2-(2-Carboxy-4-methylthiazol-5-yl)ethyl phosphate. Reaction R09977. No gene is listed for this step.
6) New starting compound: Aminoimidazole ribotide => 4-Amino-2-methyl-5-(phosphooxymethyl)pyrimidine. Aminoimidazole ribotide + S-Adenosyl-L-methionine <=> 4-Amino-2-methyl-5-(phosphooxymethyl)pyrimidine + 5'-Deoxyadenosine + L-Methionine + Formate + CO (R03472, EC 4.1.99.17). Catalysed by phosphomethylpyrimidine synthase: thiC (ARZXY2_1456).
7) 4-Amino-2-methyl-5-(phosphooxymethyl)pyrimidine => 4-Amino-5-hydroxymethyl-2-methylpyrimidine diphosphate. ATP + 4-Amino-2-methyl-5-(phosphooxymethyl)pyrimidine <=> ADP + 4-Amino-5-hydroxymethyl-2-methylpyrimidine diphosphate (R04509, EC 2.7.4.7). Catalysed by hydroxymethylpyrimidine/phosphomethylpyrimidine kinase: thiD (ARZXY2_1603).
8) 4-Amino-5-hydroxymethyl-2-methylpyrimidine diphosphate + 2-(2-Carboxy-4-methylthiazol-5-yl)ethyl phosphate => Thiamin monophosphate. 4-Amino-5-hydroxymethyl-2-methylpyrimidine diphosphate + 2-(2-Carboxy-4-methylthiazol-5-yl)ethyl phosphate <=> Thiamin monophosphate + Diphosphate + CO2 (R10712, EC 2.5.1.3). Catalysed by thiamine-phosphate pyrophosphorylase: thiE (ARZXY2_921).
9) Thiamin monophosphate => Thiamin diphosphate. ATP + Thiamin monophosphate <=> ADP + Thiamin diphosphate (R00617, EC 2.7.4.16). Catalysed by thiamine-monophosphate kinase: thiL (ARZXY2_1203).

NAD biosynthesis, tryptophan => quinolinate => NAD (module M00912, partly present):
1) L-Tryptophan => L-Formylkynurenine. L-Tryptophan + Oxygen <=> L-Formylkynurenine (R00678, EC 1.13.11.11). Catalysed by tryptophan 2,3-dioxygenase: ARZXY2_1923.
2) L-Formylkynurenine => L-Kynurenine. Reaction R01959. No gene is listed for this step.
3) L-Kynurenine => 3-Hydroxy-L-kynurenine. Reaction R01960. No gene is listed for this step.
4) 3-Hydroxy-L-kynurenine => 3-Hydroxyanthranilate. 3-Hydroxy-L-kynurenine + H2O <=> 3-Hydroxyanthranilate + L-Alanine (R02668, EC 3.7.1.3). Catalysed by kynureninase: kynU (ARZXY2_1924).
5) 3-Hydroxyanthranilate => 2-Amino-3-carboxymuconate semialdehyde. Reaction R02665. No gene is listed for this step.
6) 2-Amino-3-carboxymuconate semialdehyde => Quinolinate. Quinolinate + H2O <=> 2-Amino-3-carboxymuconate semialdehyde (R04293). Non-enzymatic.
7) Quinolinate => Nicotinate D-ribonucleotide. Reaction R03348 (nadC), as in step 3 of module M00115.
8) Nicotinate D-ribonucleotide => Deamino-NAD+. Reaction R03005 (nadD), as in step 4 of module M00115.
9) Deamino-NAD+ => NAD+. Reaction R00189 (nadE), as in step 5 of module M00115.

Pantothenate biosynthesis, valine/L-aspartate => pantothenate (module M00119, partly present):
1) L-Valine <=> 3-Methyl-2-oxobutanoic acid. L-Valine + 2-Oxoglutarate <=> 3-Methyl-2-oxobutanoic acid + L-Glutamate (R01214, EC 2.6.1.42). Catalysed by branched-chain amino acid aminotransferase: ilvE (ARZXY2_1183).
2) 3-Methyl-2-oxobutanoic acid => 2-Dehydropantoate. 5,10-Methylenetetrahydrofolate + 3-Methyl-2-oxobutanoic acid + H2O <=> Tetrahydrofolate + 2-Dehydropantoate (R01226, EC 2.1.2.11). Catalysed by 3-methyl-2-oxobutanoate hydroxymethyltransferase: panB (ARZXY2_2253).
3) 2-Dehydropantoate => (R)-Pantoate. Reaction R02472. No gene is listed for this step.
4) New starting compound: L-Aspartate => beta-Alanine. L-Aspartate <=> beta-Alanine + CO2 (R00489, EC 4.1.1.11). Catalysed by aspartate 1-decarboxylase: panD (ARZXY2_37).
5) (R)-Pantoate + beta-Alanine => Pantothenate. ATP + (R)-Pantoate + beta-Alanine <=> AMP + Diphosphate + Pantothenate (R02473, EC 6.3.2.1). Catalysed by pantoate--beta-alanine ligase: panC (ARZXY2_3769).

Molybdenum cofactor biosynthesis, GTP => molybdenum cofactor (module M00880, partly present):
1) GTP => (8S)-3',8-Cyclo-7,8-dihydroguanosine 5'-triphosphate. GTP + S-Adenosyl-L-methionine + Reduced acceptor <=> (8S)-3',8-Cyclo-7,8-dihydroguanosine 5'-triphosphate + 5'-Deoxyadenosine + L-Methionine + Acceptor (R09394, EC 4.1.99.22). Catalysed by GTP 3',8-cyclase: moaA (ARZXY2_2407), moaA (ARZXY2_4533).
2) (8S)-3',8-Cyclo-7,8-dihydroguanosine 5'-triphosphate => Precursor Z. (8S)-3',8-Cyclo-7,8-dihydroguanosine 5'-triphosphate + H2O <=> Precursor Z + Diphosphate (R11372, EC 4.6.1.17). Catalysed by cyclic pyranopterin monophosphate synthase: moaC (ARZXY2_2402), moaC (ARZXY2_4531).
3) Precursor Z => Molybdopterin. Precursor Z + 2 Thiocarboxy-[sulfur-carrier protein] <=> Molybdopterin + 2 Sulfur-carrier protein (R09395, EC 2.8.1.12). Catalysed by molybdopterin synthase catalytic subunit: moaE (ARZXY2_2400), moaE (ARZXY2_4530).
4) Molybdopterin => Adenylated molybdopterin. Reaction R09726. No gene is listed for this step.
5) Adenylated molybdopterin => Molybdoenzyme molybdenum cofactor. Adenylated molybdopterin + Molybdate <=> Molybdoenzyme molybdenum cofactor + AMP + H2O (R09735, EC 2.10.1.1). Catalysed by molybdopterin molybdotransferase: moeA (ARZXY2_2403), moeA (ARZXY2_2986), ARZXY2_3459, moeA (ARZXY2_4532).

Further reactions:
- Malonyl-[acp] methyl ester => 3-Ketoglutaryl-[acp] methyl ester. Malonyl-[acp] methyl ester + Malonyl-[acyl-carrier protein] <=> 3-Ketoglutaryl-[acp] methyl ester + CO2 + Acyl-carrier protein (R10115, EC 2.3.1.179). Catalysed by 3-oxoacyl-[acyl-carrier-protein] synthase II: fabF (ARZXY2_1528).
- 3-Ketoglutaryl-[acp] methyl ester => 3-Hydroxyglutaryl-[acp] methyl ester. 3-Ketoglutaryl-[acp] methyl ester + NADPH + H+ <=> 3-Hydroxyglutaryl-[acp] methyl ester + NADP+ (R10116, EC 1.1.1.100). Catalysed by 3-oxoacyl-[acyl-carrier protein] reductase: fabG (ARZXY2_1359), fabG (ARZXY2_1838), fabG (ARZXY2_1858), fabG (ARZXY2_2649), fabG (ARZXY2_2921).
- Glutaryl-[acp] methyl ester => 3-Ketopimeloyl-[acp] methyl ester. Glutaryl-[acp] methyl ester + Malonyl-[acyl-carrier protein] <=> 3-Ketopimeloyl-[acp] methyl ester + CO2 + Acyl-carrier protein (R10119, EC 2.3.1.179). Catalysed by 3-oxoacyl-[acyl-carrier-protein] synthase II: fabF.
- 3-Ketopimeloyl-[acp] methyl ester => 3-Hydroxypimeloyl-[acp] methyl ester. 3-Ketopimeloyl-[acp] methyl ester + NADPH + H+ <=> 3-Hydroxypimeloyl-[acp] methyl ester + NADP+ (R10120, EC 1.1.1.100). Catalysed by 3-oxoacyl-[acyl-carrier protein] reductase: fabG.
- 2-Methoxy-6-all-trans-polyprenyl-1,4-benzoquinol => 5-Methoxy-2-methyl-3-(all-trans-polyprenyl)benzene-1,4-diol. S-Adenosyl-L-methionine + 2-Methoxy-6-all-trans-polyprenyl-1,4-benzoquinol <=> S-Adenosyl-L-homocysteine + 5-Methoxy-2-methyl-3-(all-trans-polyprenyl)benzene-1,4-diol (R09737, EC 2.1.1.201). Catalysed by demethylmenaquinone methyltransferase / 2-methoxy-6-polyprenyl-1,4-benzoquinol methylase: ubiE.
- D-Fructose 6-phosphate => D-Mannose 6-phosphate. D-Mannose 6-phosphate <=> D-Fructose 6-phosphate (R00772, EC 5.3.1.8). Catalysed by mannose-6-phosphate isomerase: manA (ARZXY2_2713), manA (ARZXY2_4759), manA (ARZXY2_4772).
- D-Glucose 1-phosphate => UDP-glucose. UTP + D-Glucose 1-phosphate <=> Diphosphate + UDP-glucose (R00289, EC 2.7.7.9). Catalysed by UTP--glucose-1-phosphate uridylyltransferase: galF (ARZXY2_511), galF (ARZXY2_824).
- UDP-glucose => UDP-glucuronate. UDP-glucose + H2O + 2 NAD+ <=> UDP-glucuronate + 2 NADH + 2 H+ (R00286, EC 1.1.1.22). Catalysed by UDPglucose 6-dehydrogenase: ugd (ARZXY2_518).
- L-Gulonate => L-Gulono-1,4-lactone. L-Gulono-1,4-lactone + H2O <=> L-Gulonate (R02933, EC 3.1.1.17). Catalysed by gluconolactonase: ARZXY2_3382.
- 2-Oxo-3-hydroxy-4-phosphobutanoate <=> O-Phospho-4-hydroxy-L-threonine. O-Phospho-4-hydroxy-L-threonine + 2-Oxoglutarate <=> 2-Oxo-3-hydroxy-4-phosphobutanoate + L-Glutamate (R05085, EC 2.6.1.52). Catalysed by phosphoserine aminotransferase: serC (ARZXY2_2993).
- Dethiobiotin => Biotin. Dethiobiotin + Sulfur donor + 2 S-Adenosyl-L-methionine + 2 e- + 2 H+ <=> Biotin + 2 L-Methionine + 2 5'-Deoxyadenosine (R01078, EC 2.8.1.6). Catalysed by biotin synthase: bioB (ARZXY2_2911).
- Dihydrolipoylprotein => Enzyme N6-(dihydrolipoyl)lysine. Dihydrolipoylprotein + Lipoyl-carrier protein E2 <=> Glycine cleavage system H + Enzyme N6-(dihydrolipoyl)lysine (R12432, EC 2.3.1.204). Catalysed by lipoyl-[GcvH]:protein N-lipoyltransferase: ARZXY2_1645.
- D-Ribose 5-phosphate + D-Glyceraldehyde 3-phosphate + L-Glutamine => Pyridoxal phosphate. D-Ribose 5-phosphate + D-Glyceraldehyde 3-phosphate + L-Glutamine <=> Pyridoxal phosphate + L-Glutamate + 3 H2O + Orthophosphate (R10089, EC 4.3.3.6). Catalysed by pyridoxal 5'-phosphate synthase pdxS subunit: pdxS (ARZXY2_1659); pyridoxal 5'-phosphate synthase pdxT subunit: pdxT (ARZXY2_1664).
- Chorismate => 4-Amino-4-deoxychorismate. Chorismate + L-Glutamine <=> 4-Amino-4-deoxychorismate + L-Glutamate (R01716, EC 2.6.1.85). Catalysed by para-aminobenzoate synthetase component II: pabA (ARZXY2_3871); para-aminobenzoate synthetase: trpE (ARZXY2_101).
- 4-Amino-4-deoxychorismate => 4-Aminobenzoate. 4-Amino-4-deoxychorismate <=> 4-Aminobenzoate + Pyruvate (R05553, EC 4.1.3.38). Catalysed by 4-amino-4-deoxychorismate lyase: pabC (ARZXY2_99).
- Heme => Heme O. Heme + H2O + trans,trans-Farnesyl diphosphate <=> Heme O + Diphosphate (R07411, EC 2.5.1.141). Catalysed by heme o synthase: cyoE (ARZXY2_1880).
- Heme O => Heme A. Heme O + H2O + 2 Acceptor <=> Heme A + 2 Reduced acceptor (R07412, EC 1.17.99.9). Catalysed by heme a synthase: ARZXY2_1879.
- GTP => 7,8-Dihydroneopterin 3'-triphosphate. GTP + H2O <=> 7,8-Dihydroneopterin 3'-triphosphate + Formate (R00424, EC 3.5.4.16). Catalysed by GTP cyclohydrolase IA: folE.
- 7,8-Dihydroneopterin 3'-triphosphate => 6-Pyruvoyltetrahydropterin. 7,8-Dihydroneopterin 3'-triphosphate <=> 6-Pyruvoyltetrahydropterin + Triphosphate (R04286, EC 4.2.3.12). Catalysed by 6-pyruvoyltetrahydropterin/6-carboxytetrahydropterin synthase: queD (ARZXY2_3203).
- 4-Methyl-5-(2-phosphooxyethyl)thiazole + 4-Amino-5-hydroxymethyl-2-methylpyrimidine diphosphate => Thiamin monophosphate. 4-Amino-5-hydroxymethyl-2-methylpyrimidine diphosphate + 4-Methyl-5-(2-phosphooxyethyl)thiazole <=> Diphosphate + Thiamin monophosphate (R03223, EC 2.5.1.3). Catalysed by thiamine-phosphate pyrophosphorylase: thiE.
- NAD+ => NADP+. ATP + NAD+ <=> ADP + NADP+ (R00104, EC 2.7.1.23). Catalysed by NAD+ kinase: ppnK (ARZXY2_2333).
- Dihydrofolate <=> Folate. Dihydrofolate + NAD+ <=> Folate + NADH + H+ (R02235, EC 1.5.1.3). Catalysed by dihydrofolate reductase: folA.
- Folate => Tetrahydrofolate. Tetrahydrofolate + 2 NAD+ <=> Folate + 2 NADH + 2 H+ (R00937, EC 1.5.1.3). Catalysed by dihydrofolate reductase: folA.
- Tetrahydrofolate <=> THF-L-glutamate. ATP + Tetrahydrofolate + L-Glutamate <=> ADP + Orthophosphate + THF-L-glutamate (R00942, EC 6.3.2.17). Catalysed by dihydrofolate synthase / folylpolyglutamate synthase: folC.
- Folate => Tetrahydrofolate. Tetrahydrofolate + 2 NADP+ <=> Folate + 2 NADPH + 2 H+ (R00940, EC 1.5.1.3). Catalysed by dihydrofolate reductase: folA.
- Dihydrofolate <=> Folate. Dihydrofolate + NADP+ <=> Folate + NADPH + H+ (R02236, EC 1.5.1.3). Catalysed by dihydrofolate reductase: folA.
- 4-Amino-5-hydroxymethyl-2-methylpyrimidine => 4-Amino-2-methyl-5-(phosphooxymethyl)pyrimidine. ATP + 4-Amino-5-hydroxymethyl-2-methylpyrimidine <=> ADP + 4-Amino-2-methyl-5-(phosphooxymethyl)pyrimidine (R03471, EC 2.7.1.49). Catalysed by hydroxymethylpyrimidine/phosphomethylpyrimidine kinase: thiD.
- Enzyme N6-(dihydrolipoyl)lysine <=> Enzyme N6-(lipoyl)lysine. Enzyme N6-(dihydrolipoyl)lysine + NAD+ <=> Enzyme N6-(lipoyl)lysine + NADH + H+ (R07618, EC 1.8.1.4). Catalysed by dihydrolipoyl dehydrogenase: pdhD (ARZXY2_2235), pdhD (ARZXY2_4054).
- Pyridoxal <=> Pyridoxal phosphate. ATP + Pyridoxal <=> ADP + Pyridoxal phosphate (R00174, EC 2.7.1.35). Catalysed by pyridoxine kinase: pdxK (ARZXY2_3267).
- L-Methionine => S-Adenosyl-L-methionine. Orthophosphate + Diphosphate + S-Adenosyl-L-methionine <=> ATP + L-Methionine + H2O (R00177, EC 2.5.1.6). Catalysed by S-adenosylmethionine synthetase: metK (ARZXY2_1707).
- Nicotinamide => Nicotinate. Nicotinamide + H2O <=> Nicotinate + Ammonia (R01268, EC 3.5.1.19). Catalysed by nicotinamidase/pyrazinamidase: pncA (ARZXY2_1115).
- Nicotinate => Nicotinate D-ribonucleotide. Nicotinate D-ribonucleotide + Diphosphate + ADP + Orthophosphate <=> Nicotinate + 5-Phospho-alpha-D-ribose 1-diphosphate + ATP + H2O + H+ (R01724, EC 6.3.4.21). Catalysed by nicotinate phosphoribosyltransferase: pncB (ARZXY2_1117).
- Pyridoxine <=> Pyridoxine phosphate. ATP + Pyridoxine <=> ADP + Pyridoxine phosphate (R01909, EC 2.7.1.35). Catalysed by pyridoxine kinase: pdxK.
- L-Cysteine => [Enzyme]-S-sulfanylcysteine. [Enzyme]-cysteine + L-Cysteine <=> [Enzyme]-S-sulfanylcysteine + L-Alanine (R07460, EC 2.8.1.7). Catalysed by cysteine desulfurase: iscS (ARZXY2_1151), iscS (ARZXY2_973).
- Octanoic acid => [Lipoyl-carrier protein E2]-N6-octanoyl-L-lysine. ATP + Octanoic acid + Lipoyl-carrier protein E2 <=> [Lipoyl-carrier protein E2]-N6-octanoyl-L-lysine + AMP + Diphosphate (R12429, EC 6.3.1.20). Catalysed by lipoate---protein ligase: ARZXY2_1849.
- 7,8-Dihydrobiopterin => Tetrahydrobiopterin. Tetrahydrobiopterin + NADP+ <=> 7,8-Dihydrobiopterin + NADPH + H+ (R11765, EC 1.5.1.3). Catalysed by dihydrofolate reductase: folA.
- THF-polyglutamate <=> THF-polyglutamate. ATP + THF-polyglutamate(n) + L-Glutamate <=> ADP + Orthophosphate + THF-polyglutamate(n+1) (R04241, EC 6.3.2.17). Catalysed by dihydrofolate synthase / folylpolyglutamate synthase: folC.

Modules complete in this genome:
- Tetrahydrofolate biosynthesis, GTP => THF (M00126)
- Adenine ribonucleotide biosynthesis, IMP => ADP,ATP (M00049)
- Pyrimidine ribonucleotide biosynthesis, UMP => UDP/UTP,CDP/CTP (M00052)
- C1-unit interconversion, prokaryotes (M00140)
- NAD biosynthesis, aspartate => quinolinate => NAD (M00115)
- Coenzyme A biosynthesis, pantothenate => CoA (M00120)
- Siroheme biosynthesis, glutamyl-tRNA => siroheme (M00846)
- Lipoic acid biosynthesis, plants and bacteria, octanoyl-ACP => dihydrolipoyl-E2/H (M00881)
- Pyridoxal phosphate biosynthesis, R5P + glyceraldehyde-3P + glutamine => pyridoxal-P (M00916)
